One subsystem of Lactobacillus plantarum strain SRCM101060 (Tjmoutinho/Lactobacillus), a genome-scale metabolic model of Lactiplantibacillus plantarum: 4 reactions and 5 genes.
The model file names no subsystems; reactions are grouped by the subsystem or pathway that their identifiers have in BiGG, VMH, KEGG or MetaCyc, so a group may be only a fragment of its pathway.

1. dTDPglucose 4,6-hydro-lyase, EC 4.2.1.46
   dTDPglucose -> H2O + dTDP-4-oxo-6-deoxy-D-glucose  (cytosol)
   Genes: 1590_._268_._peg_._984

2. 1D-myo-Inositol 3-phosphate phosphohydrolase, EC 3.1.3.25
   H2O + Inositol 3-phosphate -> Phosphate + L-Inositol  (cytosol)
   Genes: 1590_._268_._peg_._373

3. ATP:streptomycin 6-phosphotransferase, EC 2.7.1.72
   ATP + Streptomycin <-> ADP + Streptomycin 6-phosphate  (cytosol)
   Genes: 1590_._268_._peg_._2614 or 1590_._268_._peg_._3110

4. ATP:D-glucose 6-phosphotransferase, EC 2.7.1.1, 2.7.1.2
   ATP + D-Glucose <-> ADP + H+ + D-glucose-6-phosphate  (cytosol)
   Genes: 1590_._268_._peg_._2836

Subsystem: Streptomycin biosynthesis